One subsystem of R_gnavus (DriesClose/Validation-PaRMMoSaHN), a genome-scale metabolic model of an organism or community that the file does not name: 3 reactions and 2 genes.

1. 4-amino-2-methyl-5-phosphomethylpyrimidine synthetase, EC 4.1.99.17
   H2O + NAD + AIR => 4 H+ + NADH + 2 Formate + 4-Amino-5-phosphomethyl-2-methylpyrimidine  (cytosol)
   Genes: BPNJPA_10330

2. ATP:4-amino-2-methyl-5-phosphomethylpyrimidine phosphotransferase, EC 2.7.4.7
   H+ + ATP + 4-Amino-5-phosphomethyl-2-methylpyrimidine <=> ADP + 4-Amino-2-methyl-5-diphosphomethylpyrimidine  (cytosol)
   Genes: BPNJPA_04155
   KEGG R04509; MetaNetX MNXR103045

3. thiC (gene name), EC 4.1.99.17
   S-Adenosyl-L-methionine + AIR => 2 H+ + Formate + L-Methionine + 4-Amino-5-phosphomethyl-2-methylpyrimidine + 5'-Deoxyadenosine + CO  (cytosol)
   Genes: BPNJPA_10330

Genes: BPNJPA_04155, BPNJPA_10330

Subsystem: 4-amino-2-methyl-5-diphosphomethylpyrimidine biosynthesis